Cardiolipin Biosynthesis CL(14:0/20:3(5Z,8Z,11Z)/20:3(8Z,11Z,14Z)/20:4(8Z,11Z,14Z,17Z)) (SMP0083329, PW084347)

Organism: Caenorhabditis elegans
Category: Metabolic

Summary
Cardiolipin (CL) is an important component of the inner mitochondrial membrane where it constitutes about 20% of the total lipid composition. It is essential for the optimal function of numerous enzymes that are involved in mitochondrial energy metabolism (Wikipedia). Cardiolipin biosynthesis occurs mainly in the mitochondria, but there also exists an alternative synthesis route for CDP-diacylglycerol that takes place in the endoplasmic reticulum. This second route may supplement this pathway. All membrane-localized enzymes are coloured dark green in the image. First, dihydroxyacetone phosphate (or glycerone phosphate) from glycolysis is used by the cytosolic enzyme glycerol-3-phosphate dehydrogenase [NAD(+)] to synthesize sn-glycerol 3-phosphate. Second, the mitochondrial outer membrane enzyme glycerol-3-phosphate acyltransferase esterifies an acyl-group to the sn-1 position of sn-glycerol 3-phosphate to form 1-acyl-sn-glycerol 3-phosphate (lysophosphatidic acid or LPA). Third, the enzyme 1-acyl-sn-glycerol-3-phosphate acyltransferase converts LPA into phosphatidic acid (PA or 1,2-diacyl-sn-glycerol 3-phosphate) by esterifying an acyl-group to the sn-2 position of the glycerol backbone. PA is then transferred to the inner mitochondrial membrane to continue cardiolipin synthesis. Fourth, magnesium-dependent phosphatidate cytidylyltransferase catalyzes the conversion of PA into CDP-diacylglycerol. Fifth, CDP-diacylglycerol--glycerol-3-phosphate 3-phosphatidyltransferase synthesizes phosphatidylglycerophosphate (PGP). Sixth, phosphatidylglycerophosphatase and protein-tyrosine phosphatase dephosphorylates PGP to form phosphatidylglycerol (PG). Last, cardiolipin synthase catalyzes the synthesis of cardiolipin by transferring a phosphatidyl group from a second CDP-diacylglycerol to PG.

Reactions and transport
1. NADH + Dihydroxyacetone phosphate + Hydrogen Ion => NAD + Glycerol 3-phosphate; catalysed by Glycerol-3-phosphate dehydrogenase [NAD(+)], cytoplasmic (gpdh-2)
2. Tetradecanoyl-CoA + Glycerol 3-phosphate => Coenzyme A + LPA(14:0/0:0); catalysed by Probable glycerol-3-phosphate acyltransferase, mitochondrial (acl-6)
3. LPA(14:0/0:0) + Meadoyl-CoA => Coenzyme A + PA(14:0/20:3(5Z,8Z,11Z)); catalysed by Putative 1-acyl-sn-glycerol-3-phosphate acyltransferase acl-1 (acl-1)
4. Transport: PA(14:0/20:3(5Z,8Z,11Z)) [Mitochondrial Outer Membrane] => PA(14:0/20:3(5Z,8Z,11Z)) [Mitochondrial Inner Membrane]
5. PA(14:0/20:3(5Z,8Z,11Z)) + Cytidine triphosphate => CDP-DG(14:0/20:3(5Z,8Z,11Z)) + Pyrophosphate; catalysed by Phosphatidate cytidylyltransferase (cdgs-1); EC 2.7.7.41
6. CDP-DG(14:0/20:3(5Z,8Z,11Z)) + Glycerol 3-phosphate => Cytidine monophosphate + PGP(14:0/20:3(5Z,8Z,11Z)); catalysed by CDP-diacylglycerol--glycerol-3-phosphate 3-phosphatidyltransferase (pgs-1); EC 2.7.8.5
7. Water + PGP(14:0/20:3(5Z,8Z,11Z)) => PG(14:0/20:3(5Z,8Z,11Z)) + Phosphate; catalysed by Uncharacterized protein (F13D11.3)
8. CDP-DG(20:3(8Z,11Z,14Z)/20:4(8Z,11Z,14Z,17Z)) + PG(14:0/20:3(5Z,8Z,11Z)) => Cytidine monophosphate + CL(14:0/20:3(5Z,8Z,11Z)/20:3(8Z,11Z,14Z)/20:4(8Z,11Z,14Z,17Z)); catalysed by Probable cardiolipin synthase (CMP-forming) (crls-1)

Linked pathways
Glycolysis via Dihydroxyacetone phosphate

Proteins
Probable glycerol-3-phosphate dehydrogenase 2 (gpdh-2, P34517); Probable cardiolipin synthase (CMP-forming) (crls-1, O01916); Uncharacterized protein (F13D11.3, Q19388); CDP-diacylglycerol--glycerol-3-phosphate 3-phosphatidyltransferase (pgs-1, Q9BL79); Phosphatidate cytidylyltransferase (cdgs-1, P53439); Putative 1-acyl-sn-glycerol-3-phosphate acyltransferase acl-1 (acl-1, Q93841); Probable glycerol-3-phosphate acyltransferase, mitochondrial (acl-6, Q22949)

Metabolites
CDP-DG(14:0/20:3(5Z,8Z,11Z)); CDP-DG(20:3(8Z,11Z,14Z)/20:4(8Z,11Z,14Z,17Z)); CL(14:0/20:3(5Z,8Z,11Z)/20:3(8Z,11Z,14Z)/20:4(8Z,11Z,14Z,17Z)); Coenzyme A; Cytidine monophosphate; Cytidine triphosphate; Dihydroxyacetone phosphate; Glycerol 3-phosphate; Hydrogen Ion; LPA(14:0/0:0); Meadoyl-CoA; NAD; NADH; PA(14:0/20:3(5Z,8Z,11Z)); PG(14:0/20:3(5Z,8Z,11Z)); PGP(14:0/20:3(5Z,8Z,11Z)); Phosphate; Pyrophosphate; Tetradecanoyl-CoA; Water